A KEGG organism pathway
Organism: Streptococcus sp. VT 162 (Prokaryotes > Bacteria > Bacilli > Streptococcus)
The steps and any description are KEGG's general ones. This genome's genes are matched to them by orthology.

Reaction sequence 1:
Step 1: Acetyl-[acyl-carrier protein] + Malonyl-[acyl-carrier protein] => Acetoacetyl-[acp]. Acetyl-[acyl-carrier protein] + Malonyl-[acyl-carrier protein] <=> Acetoacetyl-[acp] + CO2 + Acyl-carrier protein (R04355, EC 2.3.1.179). Catalysed by 3-oxoacyl-[acyl-carrier-protein] synthase II: V470_07845.
Step 2: Acetoacetyl-[acp] => (3R)-3-Hydroxybutanoyl-[acyl-carrier protein]. (3R)-3-Hydroxybutanoyl-[acyl-carrier protein] + NADP+ <=> Acetoacetyl-[acp] + NADPH + H+ (R04533, EC 1.1.1.100). Catalysed by 3-oxoacyl-[acyl-carrier protein] reductase: fabG (V470_05625), V470_07850.
Step 3: (3R)-3-Hydroxybutanoyl-[acyl-carrier protein] => But-2-enoyl-[acyl-carrier protein]. (3R)-3-Hydroxybutanoyl-[acyl-carrier protein] <=> But-2-enoyl-[acyl-carrier protein] + H2O (R04428, EC 4.2.1.59). Catalysed by 3-hydroxyacyl-[acyl-carrier-protein] dehydratase: V470_07835.
Step 4: But-2-enoyl-[acyl-carrier protein] => Butyryl-[acp]. Butyryl-[acp] + NAD+ <=> But-2-enoyl-[acyl-carrier protein] + NADH + H+ (R04429, EC 1.3.1.9). Catalysed by enoyl-[acyl-carrier protein] reductase II: V470_07860.
Step 5: Butyryl-[acp] + Malonyl-[acyl-carrier protein] => 3-Oxohexanoyl-[acp]. Butyryl-[acp] + Malonyl-[acyl-carrier protein] <=> 3-Oxohexanoyl-[acp] + CO2 + Acyl-carrier protein (R04952, EC 2.3.1.179). Catalysed by 3-oxoacyl-[acyl-carrier-protein] synthase II: V470_07845.
Step 6: 3-Oxohexanoyl-[acp] => (3R)-3-Hydroxyhexanoyl-[acyl-carrier protein]. (3R)-3-Hydroxyhexanoyl-[acyl-carrier protein] + NADP+ <=> 3-Oxohexanoyl-[acp] + NADPH + H+ (R04953, EC 1.1.1.100). Catalysed by 3-oxoacyl-[acyl-carrier protein] reductase: fabG, V470_07850.
Step 7: (3R)-3-Hydroxyhexanoyl-[acyl-carrier protein] => trans-Hex-2-enoyl-[acp]. (3R)-3-Hydroxyhexanoyl-[acyl-carrier protein] <=> trans-Hex-2-enoyl-[acp] + H2O (R04954, EC 4.2.1.59). Catalysed by 3-hydroxyacyl-[acyl-carrier-protein] dehydratase: V470_07835.
Step 8: trans-Hex-2-enoyl-[acp] => Hexanoyl-[acp]. Hexanoyl-[acp] + NAD+ <=> trans-Hex-2-enoyl-[acp] + NADH + H+ (R04955, EC 1.3.1.9). Catalysed by enoyl-[acyl-carrier protein] reductase II: V470_07860.
Step 9: Hexanoyl-[acp] + Malonyl-[acyl-carrier protein] => 3-Oxooctanoyl-[acp]. Hexanoyl-[acp] + Malonyl-[acyl-carrier protein] <=> 3-Oxooctanoyl-[acp] + CO2 + Acyl-carrier protein (R04957, EC 2.3.1.179). Catalysed by 3-oxoacyl-[acyl-carrier-protein] synthase II: V470_07845.
Step 10: 3-Oxooctanoyl-[acp] => (3R)-3-Hydroxyoctanoyl-[acyl-carrier protein]. (3R)-3-Hydroxyoctanoyl-[acyl-carrier protein] + NADP+ <=> 3-Oxooctanoyl-[acp] + NADPH + H+ (R04536, EC 1.1.1.100). Catalysed by 3-oxoacyl-[acyl-carrier protein] reductase: fabG, V470_07850.
Step 11: (3R)-3-Hydroxyoctanoyl-[acyl-carrier protein] => trans-Oct-2-enoyl-[acp]. (3R)-3-Hydroxyoctanoyl-[acyl-carrier protein] <=> trans-Oct-2-enoyl-[acp] + H2O (R04537, EC 4.2.1.59). Catalysed by 3-hydroxyacyl-[acyl-carrier-protein] dehydratase: V470_07835.
Step 12: trans-Oct-2-enoyl-[acp] => Octanoyl-[acp]. Octanoyl-[acp] + NAD+ <=> trans-Oct-2-enoyl-[acp] + NADH + H+ (R04958, EC 1.3.1.9). Catalysed by enoyl-[acyl-carrier protein] reductase II: V470_07860.
Step 13: Octanoyl-[acp] + Malonyl-[acyl-carrier protein] => 3-Oxodecanoyl-[acp]. Octanoyl-[acp] + Malonyl-[acyl-carrier protein] <=> 3-Oxodecanoyl-[acp] + CO2 + Acyl-carrier protein (R04960, EC 2.3.1.179). Catalysed by 3-oxoacyl-[acyl-carrier-protein] synthase II: V470_07845.
Step 14: 3-Oxodecanoyl-[acp] => (3R)-3-Hydroxydecanoyl-[acyl-carrier protein]. (3R)-3-Hydroxydecanoyl-[acyl-carrier protein] + NADP+ <=> 3-Oxodecanoyl-[acp] + NADPH (R04534, EC 1.1.1.100). Catalysed by 3-oxoacyl-[acyl-carrier protein] reductase: fabG, V470_07850.
Step 15: (3R)-3-Hydroxydecanoyl-[acyl-carrier protein] => trans-Dec-2-enoyl-[acp]. (3R)-3-Hydroxydecanoyl-[acyl-carrier protein] <=> trans-Dec-2-enoyl-[acp] + H2O (R04535, EC 4.2.1.59). Catalysed by 3-hydroxyacyl-[acyl-carrier-protein] dehydratase: V470_07835.
Step 16: trans-Dec-2-enoyl-[acp] => Decanoyl-[acp]. Decanoyl-[acp] + NAD+ <=> trans-Dec-2-enoyl-[acp] + NADH + H+ (R04961, EC 1.3.1.9). Catalysed by enoyl-[acyl-carrier protein] reductase II: V470_07860.
Step 17: Decanoyl-[acp] + Malonyl-[acyl-carrier protein] => 3-Oxododecanoyl-[acp]. Decanoyl-[acp] + Malonyl-[acyl-carrier protein] <=> 3-Oxododecanoyl-[acp] + CO2 + Acyl-carrier protein (R04963, EC 2.3.1.179). Catalysed by 3-oxoacyl-[acyl-carrier-protein] synthase II: V470_07845.
Step 18: 3-Oxododecanoyl-[acp] => (3R)-3-Hydroxydodecanoyl-[acyl-carrier protein]. (3R)-3-Hydroxydodecanoyl-[acyl-carrier protein] + NADP+ <=> 3-Oxododecanoyl-[acp] + NADPH + H+ (R04964, EC 1.1.1.100). Catalysed by 3-oxoacyl-[acyl-carrier protein] reductase: fabG, V470_07850.
Step 19: (3R)-3-Hydroxydodecanoyl-[acyl-carrier protein] => trans-Dodec-2-enoyl-[acp]. (3R)-3-Hydroxydodecanoyl-[acyl-carrier protein] <=> trans-Dodec-2-enoyl-[acp] + H2O (R04965, EC 4.2.1.59). Catalysed by 3-hydroxyacyl-[acyl-carrier-protein] dehydratase: V470_07835.
Step 20: trans-Dodec-2-enoyl-[acp] => Dodecanoyl-[acyl-carrier protein]. Dodecanoyl-[acyl-carrier protein] + NAD+ <=> trans-Dodec-2-enoyl-[acp] + NADH + H+ (R04724, EC 1.3.1.9). Catalysed by enoyl-[acyl-carrier protein] reductase II: V470_07860.
Step 21: Dodecanoyl-[acyl-carrier protein] + Malonyl-[acyl-carrier protein] => 3-Oxotetradecanoyl-[acp]. Dodecanoyl-[acyl-carrier protein] + Malonyl-[acyl-carrier protein] <=> 3-Oxotetradecanoyl-[acp] + CO2 + Acyl-carrier protein (R04726, EC 2.3.1.179). Catalysed by 3-oxoacyl-[acyl-carrier-protein] synthase II: V470_07845.
Step 22: 3-Oxotetradecanoyl-[acp] => (3R)-3-Hydroxytetradecanoyl-[acyl-carrier protein]. (3R)-3-Hydroxytetradecanoyl-[acyl-carrier protein] + NADP+ <=> 3-Oxotetradecanoyl-[acp] + NADPH + H+ (R04566, EC 1.1.1.100). Catalysed by 3-oxoacyl-[acyl-carrier protein] reductase: fabG, V470_07850.
Step 23: (3R)-3-Hydroxytetradecanoyl-[acyl-carrier protein] => trans-Tetradec-2-enoyl-[acp]. (3R)-3-Hydroxytetradecanoyl-[acyl-carrier protein] <=> trans-Tetradec-2-enoyl-[acp] + H2O (R04568, EC 4.2.1.59). Catalysed by 3-hydroxyacyl-[acyl-carrier-protein] dehydratase: V470_07835.
Step 24: trans-Tetradec-2-enoyl-[acp] => Tetradecanoyl-[acp]. Tetradecanoyl-[acp] + NAD+ <=> trans-Tetradec-2-enoyl-[acp] + NADH + H+ (R04966, EC 1.3.1.9). Catalysed by enoyl-[acyl-carrier protein] reductase II: V470_07860.
Step 25: Tetradecanoyl-[acp] + Malonyl-[acyl-carrier protein] => 3-Oxohexadecanoyl-[acp]. Tetradecanoyl-[acp] + Malonyl-[acyl-carrier protein] <=> 3-Oxohexadecanoyl-[acp] + CO2 + Acyl-carrier protein (R04968, EC 2.3.1.179). Catalysed by 3-oxoacyl-[acyl-carrier-protein] synthase II: V470_07845.
Step 26: 3-Oxohexadecanoyl-[acp] => (3R)-3-Hydroxypalmitoyl-[acyl-carrier protein]. (3R)-3-Hydroxypalmitoyl-[acyl-carrier protein] + NADP+ <=> 3-Oxohexadecanoyl-[acp] + NADPH + H+ (R04543, EC 1.1.1.100). Catalysed by 3-oxoacyl-[acyl-carrier protein] reductase: fabG, V470_07850.
Step 27: (3R)-3-Hydroxypalmitoyl-[acyl-carrier protein] => trans-Hexadec-2-enoyl-[acp]. (3R)-3-Hydroxypalmitoyl-[acyl-carrier protein] <=> trans-Hexadec-2-enoyl-[acp] + H2O (R04544, EC 4.2.1.59). Catalysed by 3-hydroxyacyl-[acyl-carrier-protein] dehydratase: V470_07835.
Step 28: trans-Hexadec-2-enoyl-[acp] => Hexadecanoyl-[acp]. Hexadecanoyl-[acp] + NAD+ <=> trans-Hexadec-2-enoyl-[acp] + NADH + H+ (R04969, EC 1.3.1.9). Catalysed by enoyl-[acyl-carrier protein] reductase II: V470_07860.

Reaction sequence 2 (genes listed for only part of it):
Step 1: Acetyl-CoA => Malonyl-CoA. ATP + Acetyl-CoA + HCO3- <=> ADP + Orthophosphate + Malonyl-CoA (R00742, EC 6.4.1.2). Catalysed by acetyl-CoA carboxylase, biotin carboxylase subunit: V470_07830; acetyl-CoA carboxylase carboxyl transferase subunit alpha: V470_07820; acetyl-CoA carboxylase carboxyl transferase subunit beta: V470_07825; acetyl-CoA carboxylase biotin carboxyl carrier protein: V470_07840.
Step 2: Malonyl-CoA => Malonyl-[acyl-carrier protein]. Malonyl-CoA + Acyl-carrier protein <=> CoA + Malonyl-[acyl-carrier protein] (R01626, EC 2.3.1.39). Catalysed by [acyl-carrier-protein] S-malonyltransferase: V470_07855.
Step 3: From the substrate of step 1: Acetyl-CoA => Acetyl-[acyl-carrier protein]. Reaction R01624. No gene is listed for this step.
Step 4: Acetyl-[acyl-carrier protein] + Malonyl-[acyl-carrier protein] => Acetoacetyl-[acp]. Reaction R04355 (V470_07845), as in step 1 of reaction sequence 1.
Alternative to steps 3-4: Acetyl-CoA + Malonyl-[acyl-carrier protein] => Acetoacetyl-[acp]. Acetyl-CoA + Malonyl-[acyl-carrier protein] <=> Acetoacetyl-[acp] + CoA + CO2 (R10707, EC 2.3.1.180). Catalysed by 3-oxoacyl-[acyl-carrier-protein] synthase III: V470_07870.

Further reactions:
3-Oxohexanoyl-CoA <=> Butanoyl-CoA + Acetyl-CoA. Acetyl-CoA + Butanoyl-CoA <=> CoA + 3-Oxohexanoyl-CoA (R01177, EC 2.3.1.9). Catalysed by acetyl-CoA C-acetyltransferase: V470_09655.
Acetoacetyl-CoA <=> Acetyl-CoA. 2 Acetyl-CoA <=> CoA + Acetoacetyl-CoA (R00238, EC 2.3.1.9). Catalysed by acetyl-CoA C-acetyltransferase: V470_09655.
Hexadecanoyl-[acp] => 3-Oxostearoyl-[acp]. Hexadecanoyl-[acp] + Malonyl-[acyl-carrier protein] <=> 3-Oxostearoyl-[acp] + Acyl-carrier protein + CO2 (R07762, EC 2.3.1.179). Catalysed by 3-oxoacyl-[acyl-carrier-protein] synthase II: V470_07845.
3-Oxostearoyl-[acp] => (3R)-3-Hydroxyoctadecanoyl-[acyl-carrier protein]. 3-Oxostearoyl-[acp] + NADPH + H+ <=> (3R)-3-Hydroxyoctadecanoyl-[acyl-carrier protein] + NADP+ (R07763, EC 1.1.1.100). Catalysed by 3-oxoacyl-[acyl-carrier protein] reductase: fabG, V470_07850.
(3R)-3-Hydroxyoctadecanoyl-[acyl-carrier protein] => (2E)-Octadecenoyl-[acp]. (3R)-3-Hydroxyoctadecanoyl-[acyl-carrier protein] <=> (2E)-Octadecenoyl-[acp] + H2O (R07764, EC 2.3.1.-, 4.2.1.-). Catalysed by 3-hydroxyacyl-[acyl-carrier-protein] dehydratase: V470_07835.
(2E)-Octadecenoyl-[acp] => Octadecanoyl-[acyl-carrier protein]. (2E)-Octadecenoyl-[acp] + NADH + H+ <=> Octadecanoyl-[acyl-carrier protein] + NAD+ (R07765, EC 1.3.1.9). Catalysed by enoyl-[acyl-carrier protein] reductase II: V470_07860.

Name of this pathway: Fatty acid metabolism - Streptococcus sp. VT 162
KEGG pathway stv01212
Class: Pathway map

Modules complete in this genome:
Fatty acid biosynthesis, initiation (M00082)
Fatty acid biosynthesis, elongation (M00083)
